# Biosynthesis of secondary metabolites - Pseudomonas sp. NC02 (part 1 of 3)
KEGG pathway psnc01110
Organism: Pseudomonas sp. NC02 (Prokaryotes > Bacteria > other Gammaproteobacteria > Pseudomonas)
Projected from a reference pathway through KEGG orthologs, so not all of it need apply to this organism.
Only part of this genome's gene assignments is listed here.
Class: Pathway map

## Valine/isoleucine biosynthesis, pyruvate => valine / 2-oxobutanoate => isoleucine (module M00019, complete in this genome)
1. Pyruvate <=> (S)-2-Acetolactate. (S)-2-Acetolactate + CO2 <=> 2 Pyruvate (R00226, EC 2.2.1.6). Catalysed by acetolactate synthase I/II/III large subunit: C0058_04210, C0058_07535, C0058_20210; acetolactate synthase I/III small subunit: C0058_04215.
2. (S)-2-Acetolactate <=> 3-Hydroxy-3-methyl-2-oxobutanoic acid (R05071, EC 1.1.1.86). Catalysed by ketol-acid reductoisomerase: C0058_04220.
3. 3-Hydroxy-3-methyl-2-oxobutanoic acid <=> (R)-2,3-Dihydroxy-3-methylbutanoate. (R)-2,3-Dihydroxy-3-methylbutanoate + NADP+ <=> 3-Hydroxy-3-methyl-2-oxobutanoic acid + NADPH + H+ (R04440, EC 1.1.1.86). Catalysed by ketol-acid reductoisomerase: C0058_04220.
- Alternative to steps 2-3: (S)-2-Acetolactate => (R)-2,3-Dihydroxy-3-methylbutanoate. (R)-2,3-Dihydroxy-3-methylbutanoate + NADP+ <=> (S)-2-Acetolactate + NADPH + H+ (R04439, EC 1.1.1.86). Catalysed by ketol-acid reductoisomerase: C0058_04220.
4. (R)-2,3-Dihydroxy-3-methylbutanoate <=> 3-Methyl-2-oxobutanoic acid. (R)-2,3-Dihydroxy-3-methylbutanoate <=> 3-Methyl-2-oxobutanoic acid + H2O (R04441, EC 4.2.1.9). Catalysed by dihydroxy-acid dehydratase: C0058_30755.
5. 3-Methyl-2-oxobutanoic acid <=> L-Valine. L-Valine + 2-Oxoglutarate <=> 3-Methyl-2-oxobutanoic acid + L-Glutamate (R01214, EC 2.6.1.42). Catalysed by branched-chain amino acid aminotransferase: C0058_21870.
6. New starting compound: 2-Oxobutanoate <=> (S)-2-Aceto-2-hydroxybutanoate. Pyruvate + 2-Oxobutanoate <=> (S)-2-Aceto-2-hydroxybutanoate + CO2 (R08648, EC 2.2.1.6). Catalysed by acetolactate synthase I/II/III large subunit: C0058_04210, C0058_07535, C0058_20210; acetolactate synthase I/III small subunit: C0058_04215.
7. (S)-2-Aceto-2-hydroxybutanoate <=> (R)-3-Hydroxy-3-methyl-2-oxopentanoate (R05069, EC 1.1.1.86). Catalysed by ketol-acid reductoisomerase: C0058_04220.
8. (R)-3-Hydroxy-3-methyl-2-oxopentanoate <=> (R)-2,3-Dihydroxy-3-methylpentanoate. (R)-2,3-Dihydroxy-3-methylpentanoate + NADP+ <=> (R)-3-Hydroxy-3-methyl-2-oxopentanoate + NADPH + H+ (R05068, EC 1.1.1.86). Catalysed by ketol-acid reductoisomerase: C0058_04220.
9. (R)-2,3-Dihydroxy-3-methylpentanoate <=> (S)-3-Methyl-2-oxopentanoic acid. (R)-2,3-Dihydroxy-3-methylpentanoate <=> (S)-3-Methyl-2-oxopentanoic acid + H2O (R05070, EC 4.2.1.9). Catalysed by dihydroxy-acid dehydratase: C0058_30755.
10. (S)-3-Methyl-2-oxopentanoic acid <=> L-Isoleucine. L-Isoleucine + 2-Oxoglutarate <=> (S)-3-Methyl-2-oxopentanoic acid + L-Glutamate (R02199, EC 2.6.1.42). Catalysed by branched-chain amino acid aminotransferase: C0058_21870.

## Histidine biosynthesis, PRPP => histidine (module M00026, complete in this genome)
1. 5-Phospho-alpha-D-ribose 1-diphosphate <=> 1-(5-Phospho-D-ribosyl)-ATP. 1-(5-Phospho-D-ribosyl)-ATP + Diphosphate <=> ATP + 5-Phospho-alpha-D-ribose 1-diphosphate (R01071, EC 2.4.2.17). Catalysed by ATP phosphoribosyltransferase: C0058_27355.
2. 1-(5-Phospho-D-ribosyl)-ATP <=> Phosphoribosyl-AMP. 1-(5-Phospho-D-ribosyl)-ATP + H2O <=> Phosphoribosyl-AMP + Diphosphate (R04035, EC 3.6.1.31). Catalysed by phosphoribosyl-ATP pyrophosphohydrolase: C0058_01935.
3. Phosphoribosyl-AMP <=> 5-(5-Phospho-D-ribosylaminoformimino)-1-(5-phosphoribosyl)-imidazole-4-carboxamide. Phosphoribosyl-AMP + H2O <=> 5-(5-Phospho-D-ribosylaminoformimino)-1-(5-phosphoribosyl)-imidazole-4-carboxamide (R04037, EC 3.5.4.19). Catalysed by phosphoribosyl-AMP cyclohydrolase: C0058_01940, C0058_32275.
4. 5-(5-Phospho-D-ribosylaminoformimino)-1-(5-phosphoribosyl)-imidazole-4-carboxamide <=> N-(5'-Phospho-D-1'-ribulosylformimino)-5-amino-1-(5''-phospho-D-ribosyl)-4-imidazolecarboxamide (R04640, EC 5.3.1.16). Catalysed by phosphoribosylformimino-5-aminoimidazole carboxamide ribotide isomerase: hisA (C0058_01640).
5. N-(5'-Phospho-D-1'-ribulosylformimino)-5-amino-1-(5''-phospho-D-ribosyl)-4-imidazolecarboxamide <=> D-erythro-1-(Imidazol-4-yl)glycerol 3-phosphate. N-(5'-Phospho-D-1'-ribulosylformimino)-5-amino-1-(5''-phospho-D-ribosyl)-4-imidazolecarboxamide + L-Glutamine <=> D-erythro-1-(Imidazol-4-yl)glycerol 3-phosphate + 1-(5'-Phosphoribosyl)-5-amino-4-imidazolecarboxamide + L-Glutamate (R04558, EC 4.3.2.10). Catalysed by imidazole glycerol-phosphate synthase subunit HisF: C0058_01645; imidazole glycerol-phosphate synthase subunit HisH: C0058_01630.
6. D-erythro-1-(Imidazol-4-yl)glycerol 3-phosphate <=> 3-(Imidazol-4-yl)-2-oxopropyl phosphate. D-erythro-1-(Imidazol-4-yl)glycerol 3-phosphate <=> 3-(Imidazol-4-yl)-2-oxopropyl phosphate + H2O (R03457, EC 4.2.1.19). Catalysed by imidazoleglycerol-phosphate dehydratase: C0058_01625.
7. 3-(Imidazol-4-yl)-2-oxopropyl phosphate <=> L-Histidinol phosphate. L-Histidinol phosphate + 2-Oxoglutarate <=> 3-(Imidazol-4-yl)-2-oxopropyl phosphate + L-Glutamate (R03243, EC 2.6.1.9). Catalysed by histidinol-phosphate aminotransferase: C0058_09195, C0058_26610, C0058_27345.
8. L-Histidinol phosphate <=> L-Histidinol. L-Histidinol phosphate + H2O <=> L-Histidinol + Orthophosphate (R03013, EC 3.1.3.15). Catalysed by histidinol-phosphatase: C0058_22660, C0058_30855.
9. L-Histidinol <=> L-Histidinal. L-Histidinol + NAD+ <=> L-Histidinal + NADH + H+ (R03012, EC 1.1.1.23). Catalysed by histidinol dehydrogenase: hisD (C0058_27350).
10. L-Histidinal <=> L-Histidine. L-Histidinal + H2O + NAD+ <=> L-Histidine + NADH + H+ (R01163, EC 1.1.1.23). Catalysed by histidinol dehydrogenase: hisD.

## Riboflavin biosynthesis, plants and bacteria, GTP => riboflavin/FMN/FAD (module M00125, complete in this genome)
1. GTP <=> 2,5-Diamino-6-(5-phospho-D-ribosylamino)pyrimidin-4(3H)-one. GTP + 4 H2O <=> Formate + 2,5-Diamino-6-(5-phospho-D-ribosylamino)pyrimidin-4(3H)-one + 2 Orthophosphate (R00425, EC 3.5.4.25). Catalysed by GTP cyclohydrolase II: ribA (C0058_28840); 3,4-dihydroxy 2-butanone 4-phosphate synthase / GTP cyclohydrolase II: C0058_12445, ribB (C0058_28860).
2. 2,5-Diamino-6-(5-phospho-D-ribosylamino)pyrimidin-4(3H)-one <=> 5-Amino-6-(5'-phosphoribosylamino)uracil. 2,5-Diamino-6-(5-phospho-D-ribosylamino)pyrimidin-4(3H)-one + H2O <=> 5-Amino-6-(5'-phosphoribosylamino)uracil + Ammonia (R03459, EC 3.5.4.26). Catalysed by diaminohydroxyphosphoribosylaminopyrimidine deaminase / 5-amino-6-(5-phosphoribosylamino)uracil reductase: ribD (C0058_28870).
3. 5-Amino-6-(5'-phosphoribosylamino)uracil <=> 5-Amino-6-(5'-phospho-D-ribitylamino)uracil. 5-Amino-6-(5'-phospho-D-ribitylamino)uracil + NADP+ <=> 5-Amino-6-(5'-phosphoribosylamino)uracil + NADPH + H+ (R03458, EC 1.1.1.193). Catalysed by diaminohydroxyphosphoribosylaminopyrimidine deaminase / 5-amino-6-(5-phosphoribosylamino)uracil reductase: ribD.
4. 5-Amino-6-(5'-phospho-D-ribitylamino)uracil <=> 5-Amino-6-(1-D-ribitylamino)uracil. 5-Amino-6-(5'-phospho-D-ribitylamino)uracil + H2O <=> 5-Amino-6-(1-D-ribitylamino)uracil + Orthophosphate (R07280, EC 3.1.3.104). Catalysed by FMN hydrolase / 5-amino-6-(5-phospho-D-ribitylamino)uracil phosphatase: C0058_31525.
5. New starting compound: D-Ribulose 5-phosphate <=> L-3,4-Dihydroxybutan-2-one 4-phosphate. D-Ribulose 5-phosphate <=> L-3,4-Dihydroxybutan-2-one 4-phosphate + Formate (R07281, EC 4.1.99.12). Catalysed by 3,4-dihydroxy 2-butanone 4-phosphate synthase / GTP cyclohydrolase II: C0058_12445, ribB.
6. 5-Amino-6-(1-D-ribitylamino)uracil + L-3,4-Dihydroxybutan-2-one 4-phosphate <=> 6,7-Dimethyl-8-(D-ribityl)lumazine. 5-Amino-6-(1-D-ribitylamino)uracil + L-3,4-Dihydroxybutan-2-one 4-phosphate <=> 6,7-Dimethyl-8-(D-ribityl)lumazine + 2 H2O + Orthophosphate (R04457, EC 2.5.1.78). Catalysed by 6,7-dimethyl-8-ribityllumazine synthase: C0058_24510, C0058_28855.
7. 6,7-Dimethyl-8-(D-ribityl)lumazine <=> Riboflavin. 2 6,7-Dimethyl-8-(D-ribityl)lumazine <=> Riboflavin + 5-Amino-6-(1-D-ribitylamino)uracil (R00066, EC 2.5.1.9). Catalysed by riboflavin synthase: C0058_28865.
8. Riboflavin <=> FMN. ATP + Riboflavin <=> ADP + FMN (R00549, EC 2.7.1.26). Catalysed by riboflavin kinase / FMN adenylyltransferase: C0058_28030.
9. FMN <=> FAD. ATP + FMN <=> Diphosphate + FAD (R00161, EC 2.7.7.2). Catalysed by riboflavin kinase / FMN adenylyltransferase: C0058_28030.

## Ubiquinone biosynthesis, prokaryotes, chorismate (+ polyprenyl-PP) => ubiquinol (module M00117, complete in this genome)
1. Chorismate <=> 4-Hydroxybenzoate. 4-Hydroxybenzoate + Pyruvate <=> Chorismate (R01302, EC 4.1.3.40). Catalysed by chorismate lyase: C0058_31970.
2. 4-Hydroxybenzoate + all-trans-Polyprenyl diphosphate <=> 4-Hydroxy-3-polyprenylbenzoate. all-trans-Polyprenyl diphosphate + 4-Hydroxybenzoate <=> 4-Hydroxy-3-polyprenylbenzoate + Diphosphate (R05000, EC 2.5.1.39). Catalysed by 4-hydroxybenzoate polyprenyltransferase: ubiA (C0058_31975).
3. 4-Hydroxy-3-polyprenylbenzoate <=> 2-Polyprenylphenol. 2-Polyprenylphenol + CO2 <=> 4-Hydroxy-3-polyprenylbenzoate (R04985, EC 4.1.1.98). Catalysed by 4-hydroxy-3-polyprenylbenzoate decarboxylase: C0058_31270; flavin prenyltransferase: C0058_28670.
4. 2-Polyprenylphenol <=> 2-Polyprenyl-6-hydroxyphenol. 2-Polyprenylphenol + NADPH + H+ + Oxygen <=> 2-Polyprenyl-6-hydroxyphenol + NADP+ + H2O (R08768, EC 1.14.13.240). Catalysed by 2-polyprenylphenol 6-hydroxylase: C0058_31160.
5. 2-Polyprenyl-6-hydroxyphenol <=> 2-Polyprenyl-6-methoxyphenol. 2-Polyprenyl-6-hydroxyphenol + S-Adenosyl-L-methionine <=> 2-Polyprenyl-6-methoxyphenol + S-Adenosyl-L-homocysteine (R08769, EC 2.1.1.222). Catalysed by 2-polyprenyl-6-hydroxyphenyl methylase / 3-demethylubiquinone-9 3-methyltransferase: C0058_09165.
6. 2-Polyprenyl-6-methoxyphenol <=> 2-Methoxy-6-all-trans-polyprenyl-1,4-benzoquinol. 2-Polyprenyl-6-methoxyphenol + Oxygen <=> 2-Methoxy-6-all-trans-polyprenyl-1,4-benzoquinol + H2O (R12658, EC 1.14.13.-). Catalysed by 2-octaprenyl-6-methoxyphenol hydroxylase: C0058_31170.
7. 2-Methoxy-6-all-trans-polyprenyl-1,4-benzoquinol <=> 5-Methoxy-2-methyl-3-(all-trans-polyprenyl)benzene-1,4-diol. S-Adenosyl-L-methionine + 2-Methoxy-6-all-trans-polyprenyl-1,4-benzoquinol <=> S-Adenosyl-L-homocysteine + 5-Methoxy-2-methyl-3-(all-trans-polyprenyl)benzene-1,4-diol (R09737, EC 2.1.1.201). Catalysed by demethylmenaquinone methyltransferase / 2-methoxy-6-polyprenyl-1,4-benzoquinol methylase: C0058_01955.
8. 5-Methoxy-2-methyl-3-(all-trans-polyprenyl)benzene-1,4-diol <=> 3-Demethylubiquinol. 5-Methoxy-2-methyl-3-(all-trans-polyprenyl)benzene-1,4-diol + Reduced acceptor + Oxygen <=> 3-Demethylubiquinol + Acceptor + H2O (R12067, EC 1.14.99.60). Catalysed by 3-demethoxyubiquinol 3-hydroxylase: C0058_29360.
9. 3-Demethylubiquinol <=> Ubiquinol. S-Adenosyl-L-methionine + 3-Demethylubiquinol <=> S-Adenosyl-L-homocysteine + Ubiquinol (R12657, EC 2.1.1.64). Catalysed by 2-polyprenyl-6-hydroxyphenyl methylase / 3-demethylubiquinone-9 3-methyltransferase: C0058_09165.

## Shikimate pathway, phosphoenolpyruvate + erythrose-4P => chorismate (module M00022, complete in this genome)
1. Phosphoenolpyruvate + D-Erythrose 4-phosphate <=> 2-Dehydro-3-deoxy-D-arabino-heptonate 7-phosphate. Phosphoenolpyruvate + D-Erythrose 4-phosphate + H2O <=> 2-Dehydro-3-deoxy-D-arabino-heptonate 7-phosphate + Orthophosphate (R01826, EC 2.5.1.54). Catalysed by 3-deoxy-7-phosphoheptulonate synthase: C0058_09470, C0058_09570, C0058_12360.
2. 2-Dehydro-3-deoxy-D-arabino-heptonate 7-phosphate <=> 3-Dehydroquinate. 2-Dehydro-3-deoxy-D-arabino-heptonate 7-phosphate <=> 3-Dehydroquinate + Orthophosphate (R03083, EC 4.2.3.4). Catalysed by 3-dehydroquinate synthase: C0058_02080.
3. 3-Dehydroquinate <=> 3-Dehydroshikimate. 3-Dehydroquinate <=> 3-Dehydroshikimate + H2O (R03084, EC 4.2.1.10). Catalysed by 3-dehydroquinate dehydratase II: aroQ (C0058_03145), aroQ (C0058_28295).
4. 3-Dehydroshikimate <=> Shikimate. Shikimate + NADP+ <=> 3-Dehydroshikimate + NADPH + H+ (R02413, EC 1.1.1.25). Catalysed by shikimate dehydrogenase: C0058_00125, C0058_19790.
5. Shikimate <=> Shikimate 3-phosphate. ATP + Shikimate <=> ADP + Shikimate 3-phosphate (R02412, EC 2.7.1.71). Catalysed by shikimate kinase: C0058_02075.
6. Shikimate 3-phosphate <=> 5-O-(1-Carboxyvinyl)-3-phosphoshikimate. Phosphoenolpyruvate + Shikimate 3-phosphate <=> Orthophosphate + 5-O-(1-Carboxyvinyl)-3-phosphoshikimate (R03460, EC 2.5.1.19). Catalysed by 3-phosphoshikimate 1-carboxyvinyltransferase: aroA (C0058_17410); cyclohexadieny/prephenate dehydrogenase / 3-phosphoshikimate 1-carboxyvinyltransferase: C0058_09200.
7. 5-O-(1-Carboxyvinyl)-3-phosphoshikimate <=> Chorismate. 5-O-(1-Carboxyvinyl)-3-phosphoshikimate <=> Chorismate + Orthophosphate (R01714, EC 4.2.3.5). Catalysed by chorismate synthase: C0058_09920.

## Tryptophan biosynthesis, chorismate => tryptophan (module M00023, complete in this genome)
1. Chorismate <=> Anthranilate. Chorismate + Ammonia <=> Anthranilate + Pyruvate + H2O (R00985, EC 4.1.3.27). Catalysed by anthranilate synthase component I: C0058_29400; anthranilate synthase component II: C0058_29390. Alternatively: Chorismate + L-Glutamine <=> Anthranilate + Pyruvate + L-Glutamate (R00986, EC 4.1.3.27). Catalysed by anthranilate synthase component I: C0058_29400; anthranilate synthase component II: C0058_29390.
2. Anthranilate <=> N-(5-Phospho-D-ribosyl)anthranilate. N-(5-Phospho-D-ribosyl)anthranilate + Diphosphate <=> Anthranilate + 5-Phospho-alpha-D-ribose 1-diphosphate (R01073, EC 2.4.2.18). Catalysed by anthranilate phosphoribosyltransferase: trpD (C0058_29385).
3. N-(5-Phospho-D-ribosyl)anthranilate <=> 1-(2-Carboxyphenylamino)-1-deoxy-D-ribulose 5-phosphate (R03509, EC 5.3.1.24). Catalysed by phosphoribosylanthranilate isomerase: C0058_10650.
4. 1-(2-Carboxyphenylamino)-1-deoxy-D-ribulose 5-phosphate <=> Indoleglycerol phosphate. 1-(2-Carboxyphenylamino)-1-deoxy-D-ribulose 5-phosphate <=> Indoleglycerol phosphate + CO2 + H2O (R03508, EC 4.1.1.48). Catalysed by indole-3-glycerol phosphate synthase: C0058_29380.
5. Indoleglycerol phosphate <=> L-Tryptophan. L-Serine + Indoleglycerol phosphate <=> L-Tryptophan + D-Glyceraldehyde 3-phosphate + H2O (R02722, EC 4.2.1.20). Catalysed by tryptophan synthase alpha chain: C0058_00180; tryptophan synthase beta chain: trpB (C0058_00185).

## Threonine biosynthesis, aspartate => homoserine => threonine (module M00018, complete in this genome)
1. L-Aspartate <=> 4-Phospho-L-aspartate. ATP + L-Aspartate <=> ADP + 4-Phospho-L-aspartate (R00480, EC 2.7.2.4). Catalysed by aspartate kinase: C0058_24495.
2. 4-Phospho-L-aspartate <=> L-Aspartate 4-semialdehyde. L-Aspartate 4-semialdehyde + Orthophosphate + NADP+ <=> 4-Phospho-L-aspartate + NADPH + H+ (R02291, EC 1.2.1.11). Catalysed by aspartate-semialdehyde dehydrogenase: asd (C0058_10630).
3. L-Aspartate 4-semialdehyde <=> L-Homoserine. L-Homoserine + NAD+ <=> L-Aspartate 4-semialdehyde + NADH + H+ (R01773, EC 1.1.1.3). Catalysed by homoserine dehydrogenase: C0058_05820. Alternatively: L-Homoserine + NADP+ <=> L-Aspartate 4-semialdehyde + NADPH + H+ (R01775, EC 1.1.1.3). Catalysed by homoserine dehydrogenase: C0058_05820.
4. L-Homoserine <=> O-Phospho-L-homoserine. ATP + L-Homoserine <=> ADP + O-Phospho-L-homoserine (R01771, EC 2.7.1.39). Catalysed by phosphoserine / homoserine phosphotransferase: thrH (C0058_08170); homoserine kinase type II: C0058_00400.
5. O-Phospho-L-homoserine <=> L-Threonine. O-Phospho-L-homoserine + H2O <=> L-Threonine + Orthophosphate (R01466, EC 4.2.3.1). Catalysed by threonine synthase: C0058_05825.

## Leucine biosynthesis, 2-oxoisovalerate => 2-oxoisocaproate (module M00432, complete in this genome)
1. 3-Methyl-2-oxobutanoic acid + Acetyl-CoA <=> alpha-Isopropylmalate. alpha-Isopropylmalate + CoA <=> Acetyl-CoA + 3-Methyl-2-oxobutanoic acid + H2O (R01213, EC 2.3.3.13). Catalysed by 2-isopropylmalate synthase: leuA (C0058_05620).
2. alpha-Isopropylmalate <=> (2R,3S)-3-Isopropylmalate. alpha-Isopropylmalate <=> 2-Isopropylmaleate + H2O (R03968, EC 4.2.1.33). Catalysed by 3-isopropylmalate/(R)-2-methylmalate dehydratase large subunit: leuC (C0058_10610), leuC (C0058_22415); 3-isopropylmalate/(R)-2-methylmalate dehydratase small subunit: leuD (C0058_10615), leuD (C0058_22410). Then: (2R,3S)-3-Isopropylmalate <=> 2-Isopropylmaleate + H2O (R04001, EC 4.2.1.33). Catalysed by 3-isopropylmalate/(R)-2-methylmalate dehydratase large subunit: leuC; 3-isopropylmalate/(R)-2-methylmalate dehydratase small subunit: leuD.
3. (2R,3S)-3-Isopropylmalate => 4-Methyl-2-oxopentanoate. (2R,3S)-3-Isopropylmalate + NAD+ <=> (2S)-2-Isopropyl-3-oxosuccinate + NADH + H+ (R04426, EC 1.1.1.85). Catalysed by 3-isopropylmalate dehydrogenase: leuB (C0058_10625). Then: 4-Methyl-2-oxopentanoate + CO2 <=> (2S)-2-Isopropyl-3-oxosuccinate (R01652). Non-enzymatic.

## dTDP-L-Rha biosynthesis, Glc-1P => dTDP-L-Rha (module M00793, complete in this genome)
1. D-Glucose 1-phosphate <=> dTDP-glucose. dTTP + D-Glucose 1-phosphate <=> Diphosphate + dTDP-glucose (R02328, EC 2.7.7.24). Catalysed by glucose-1-phosphate thymidylyltransferase: rfbA (C0058_01380).
2. dTDP-glucose <=> dTDP-4-oxo-6-deoxy-D-glucose. dTDP-glucose <=> dTDP-4-oxo-6-deoxy-D-glucose + H2O (R06513, EC 4.2.1.46). Catalysed by dTDP-glucose 4,6-dehydratase: rfbB (C0058_01385).
3. dTDP-4-oxo-6-deoxy-D-glucose <=> dTDP-4-dehydro-beta-L-rhamnose (R06514, EC 5.1.3.13). Catalysed by dTDP-4-dehydrorhamnose 3,5-epimerase: rfbC (C0058_01375).
4. dTDP-4-dehydro-beta-L-rhamnose <=> dTDP-L-rhamnose. dTDP-L-rhamnose + NADP+ <=> dTDP-4-dehydro-beta-L-rhamnose + NADPH + H+ (R02777, EC 1.1.1.133). Catalysed by dTDP-4-dehydrorhamnose reductase: rfbD (C0058_01370), C0058_28945.

## Phenylalanine biosynthesis, chorismate => phenylpyruvate => phenylalanine (module M00024, complete in this genome)
1. Chorismate <=> Prephenate (R01715, EC 5.4.99.5). Catalysed by chorismate mutase: C0058_01725; chorismate mutase / prephenate dehydratase: C0058_09190.
2. Prephenate <=> Phenylpyruvate. Prephenate <=> Phenylpyruvate + H2O + CO2 (R01373, EC 4.2.1.51, 4.2.1.91). Catalysed by cyclohexadienyl dehydratase: C0058_07605; chorismate mutase / prephenate dehydratase: C0058_09190.
3. Phenylpyruvate <=> L-Phenylalanine. L-Phenylalanine + 2-Oxoglutarate <=> Phenylpyruvate + L-Glutamate (R00694, EC 2.6.1.1, 2.6.1.57, 2.6.1.9). Catalysed by aspartate aminotransferase: C0058_10190, C0058_11645, C0058_14450; aspartate aminotransferase: C0058_23785; histidinol-phosphate aminotransferase: C0058_09195, C0058_26610, C0058_27345; aromatic-amino-acid transaminase: C0058_10520.

## Tyrosine biosynthesis, chorismate => arogenate => tyrosine (module M00040, complete in this genome)
1. Chorismate <=> Prephenate. Reaction R01715 (C0058_01725, C0058_09190), as in step 1 of module M00024.
2. Prephenate <=> L-Arogenate. Oxaloacetate + L-Arogenate <=> L-Aspartate + Prephenate (R01731, EC 2.6.1.57). Catalysed by aromatic-amino-acid transaminase: C0058_10520.
3. L-Arogenate <=> L-Tyrosine. L-Arogenate + NAD+ <=> L-Tyrosine + CO2 + NADH + H+ (R00732, EC 1.3.1.43). Catalysed by cyclohexadieny/prephenate dehydrogenase / 3-phosphoshikimate 1-carboxyvinyltransferase: C0058_09200.

## Cysteine biosynthesis, serine => cysteine (module M00021, complete in this genome)
1. L-Serine <=> O-Acetyl-L-serine. L-Serine + Acetyl-CoA <=> O-Acetyl-L-serine + CoA (R00586, EC 2.3.1.30). Catalysed by serine O-acetyltransferase: C0058_01155, cysE (C0058_05520), C0058_08250.
2. O-Acetyl-L-serine + Hydrogen sulfide <=> L-Cysteine. O-Acetyl-L-serine + Hydrogen sulfide <=> L-Cysteine + Acetate (R00897, EC 2.5.1.47). Catalysed by cysteine synthase: cysK (C0058_07760), C0058_08255.

## Heme biosynthesis, plants and bacteria, glutamate => heme (module M00121, partly present)
1. L-Glutamate <=> L-Glutamyl-tRNA(Glu). tRNA(Glu) + L-Glutamate + ATP <=> L-Glutamyl-tRNA(Glu) + Diphosphate + AMP (R05578, EC 6.1.1.17). Catalysed by glutamyl-tRNA synthetase: C0058_10540.
2. L-Glutamyl-tRNA(Glu) <=> (S)-4-Amino-5-oxopentanoate. L-Glutamyl-tRNA(Glu) + NADPH + H+ <=> (S)-4-Amino-5-oxopentanoate + tRNA(Glu) + NADP+ (R04109, EC 1.2.1.70). Catalysed by glutamyl-tRNA reductase: C0058_04650.
3. (S)-4-Amino-5-oxopentanoate <=> 5-Aminolevulinate. 5-Aminolevulinate <=> (S)-4-Amino-5-oxopentanoate (R02272, EC 5.4.3.8). Catalysed by glutamate-1-semialdehyde 2,1-aminomutase: hemL (C0058_28475).
4. 5-Aminolevulinate <=> Porphobilinogen. 2 5-Aminolevulinate <=> Porphobilinogen + 2 H2O (R00036, EC 4.2.1.24). Catalysed by porphobilinogen synthase: C0058_19715, C0058_31345.
5. Porphobilinogen <=> Hydroxymethylbilane. 4 Porphobilinogen + H2O <=> Hydroxymethylbilane + 4 Ammonia (R00084, EC 2.5.1.61). Catalysed by hydroxymethylbilane synthase: C0058_31450.
6. Hydroxymethylbilane <=> Uroporphyrinogen III. Reaction R03165.
7. Uroporphyrinogen III <=> Coproporphyrinogen III. Uroporphyrinogen III <=> Coproporphyrinogen III + 4 CO2 (R03197, EC 4.1.1.37). Catalysed by uroporphyrinogen decarboxylase: C0058_02105.
8. Coproporphyrinogen III <=> Protoporphyrinogen IX. Coproporphyrinogen III + Oxygen <=> Protoporphyrinogen IX + 2 CO2 + 2 H2O (R03220, EC 1.3.3.3). Catalysed by coproporphyrinogen III oxidase: C0058_00120. Alternatively: Coproporphyrinogen III + 2 S-Adenosyl-L-methionine <=> Protoporphyrinogen IX + 2 CO2 + 2 L-Methionine + 2 5'-Deoxyadenosine (R06895, EC 1.3.98.3). Catalysed by oxygen-independent coproporphyrinogen III oxidase: hemN (C0058_08580).
9. Protoporphyrinogen IX => Protoporphyrin. Reaction R03222 or R09489 or R12605.
10. Protoporphyrin <=> Heme. Protoporphyrin + Fe2+ <=> Heme + 2 H+ (R00310, EC 4.98.1.1). Catalysed by protoporphyrin/coproporphyrin ferrochelatase: C0058_04745.

## C5 isoprenoid biosynthesis, non-mevalonate pathway (module M00096, partly present)
1. D-Glyceraldehyde 3-phosphate + Pyruvate <=> 1-Deoxy-D-xylulose 5-phosphate. Pyruvate + D-Glyceraldehyde 3-phosphate <=> 1-Deoxy-D-xylulose 5-phosphate + CO2 (R05636, EC 2.2.1.7). Catalysed by 1-deoxy-D-xylulose-5-phosphate synthase: C0058_28820.
2. 1-Deoxy-D-xylulose 5-phosphate <=> 2-C-Methyl-D-erythritol 4-phosphate. 2-C-Methyl-D-erythritol 4-phosphate + NADP+ <=> 1-Deoxy-D-xylulose 5-phosphate + NADPH + H+ (R05688, EC 1.1.1.267). Catalysed by 1-deoxy-D-xylulose-5-phosphate reductoisomerase: C0058_06260, C0058_14160.
3. 2-C-Methyl-D-erythritol 4-phosphate <=> 4-(Cytidine 5'-diphospho)-2-C-methyl-D-erythritol. 2-C-Methyl-D-erythritol 4-phosphate + CTP <=> 4-(Cytidine 5'-diphospho)-2-C-methyl-D-erythritol + Diphosphate (R05633, EC 2.7.7.60). Catalysed by 2-C-methyl-D-erythritol 4-phosphate cytidylyltransferase: C0058_06340.
4. 4-(Cytidine 5'-diphospho)-2-C-methyl-D-erythritol <=> 2-Phospho-4-(cytidine 5'-diphospho)-2-C-methyl-D-erythritol. 4-(Cytidine 5'-diphospho)-2-C-methyl-D-erythritol + ATP <=> 2-Phospho-4-(cytidine 5'-diphospho)-2-C-methyl-D-erythritol + ADP (R05634, EC 2.7.1.148). Catalysed by 4-diphosphocytidyl-2-C-methyl-D-erythritol kinase: C0058_04635.
5. 2-Phospho-4-(cytidine 5'-diphospho)-2-C-methyl-D-erythritol <=> 2-C-Methyl-D-erythritol 2,4-cyclodiphosphate. 2-Phospho-4-(cytidine 5'-diphospho)-2-C-methyl-D-erythritol <=> 2-C-Methyl-D-erythritol 2,4-cyclodiphosphate + CMP (R05637, EC 4.6.1.12). Catalysed by 2-C-methyl-D-erythritol 2,4-cyclodiphosphate synthase: C0058_06365.
6. 2-C-Methyl-D-erythritol 2,4-cyclodiphosphate <=> 1-Hydroxy-2-methyl-2-butenyl 4-diphosphate. 2-C-Methyl-D-erythritol 2,4-cyclodiphosphate + 2 Reduced ferredoxin <=> 1-Hydroxy-2-methyl-2-butenyl 4-diphosphate + H2O + 2 Oxidized ferredoxin (R08689, EC 1.17.7.1). Catalysed by (E)-4-hydroxy-3-methylbut-2-enyl-diphosphate synthase: C0058_05585. Alternatively: 1-Hydroxy-2-methyl-2-butenyl 4-diphosphate + H2O + Oxidized flavodoxin <=> 2-C-Methyl-D-erythritol 2,4-cyclodiphosphate + Reduced flavodoxin (R10859, EC 1.17.7.3). Catalysed by (E)-4-hydroxy-3-methylbut-2-enyl-diphosphate synthase: C0058_05585.
7. 1-Hydroxy-2-methyl-2-butenyl 4-diphosphate <=> Isopentenyl diphosphate. 1-Hydroxy-2-methyl-2-butenyl 4-diphosphate + 2 Reduced ferredoxin + 2 H+ <=> Isopentenyl diphosphate + 2 Oxidized ferredoxin + H2O (R05884, EC 1.17.7.4). Catalysed by 4-hydroxy-3-methylbut-2-en-1-yl diphosphate reductase: C0058_28010.
8. Isopentenyl diphosphate <=> Dimethylallyl diphosphate. Reaction R01123.

## Lysine biosynthesis, DAP aminotransferase pathway, aspartate => lysine (module M00527, partly present)
1. L-Aspartate <=> 4-Phospho-L-aspartate. Reaction R00480 (C0058_24495), as in step 1 of module M00018.
2. 4-Phospho-L-aspartate <=> L-Aspartate 4-semialdehyde. Reaction R02291 (asd), as in step 2 of module M00018.
3. L-Aspartate 4-semialdehyde <=> (2S,4S)-4-Hydroxy-2,3,4,5-tetrahydrodipicolinate. L-Aspartate 4-semialdehyde + Pyruvate <=> (2S,4S)-4-Hydroxy-2,3,4,5-tetrahydrodipicolinate + H2O (R10147, EC 4.3.3.7). Catalysed by 4-hydroxy-tetrahydrodipicolinate synthase: C0058_06995, C0058_07345, dapA (C0058_17665).
4. (2S,4S)-4-Hydroxy-2,3,4,5-tetrahydrodipicolinate <=> 2,3,4,5-Tetrahydrodipicolinate. 2,3,4,5-Tetrahydrodipicolinate + NAD+ + H2O <=> (2S,4S)-4-Hydroxy-2,3,4,5-tetrahydrodipicolinate + NADH + H+ (R04198, EC 1.17.1.8). Catalysed by 4-hydroxy-tetrahydrodipicolinate reductase: C0058_03970. Alternatively: 2,3,4,5-Tetrahydrodipicolinate + NADP+ + H2O <=> (2S,4S)-4-Hydroxy-2,3,4,5-tetrahydrodipicolinate + NADPH + H+ (R04199, EC 1.17.1.8). Catalysed by 4-hydroxy-tetrahydrodipicolinate reductase: C0058_03970.
5. 2,3,4,5-Tetrahydrodipicolinate <=> LL-2,6-Diaminoheptanedioate. Reaction R07613.
6. LL-2,6-Diaminoheptanedioate <=> meso-2,6-Diaminoheptanedioate (R02735, EC 5.1.1.7). Catalysed by diaminopimelate epimerase: dapF (C0058_13960), C0058_20605, C0058_31510.
7. meso-2,6-Diaminoheptanedioate <=> L-Lysine. meso-2,6-Diaminoheptanedioate <=> L-Lysine + CO2 (R00451, EC 4.1.1.20). Catalysed by diaminopimelate decarboxylase: lysA (C0058_31505).

## Siroheme biosynthesis, glutamyl-tRNA => siroheme (module M00846, partly present)
1. L-Glutamyl-tRNA(Glu) <=> (S)-4-Amino-5-oxopentanoate. Reaction R04109 (C0058_04650), as in step 2 of module M00121.
2. (S)-4-Amino-5-oxopentanoate <=> 5-Aminolevulinate. Reaction R02272 (hemL), as in step 3 of module M00121.
3. 5-Aminolevulinate <=> Porphobilinogen. Reaction R00036 (C0058_19715, C0058_31345), as in step 4 of module M00121.
4. Porphobilinogen <=> Hydroxymethylbilane. Reaction R00084 (C0058_31450), as in step 5 of module M00121.
5. Hydroxymethylbilane <=> Uroporphyrinogen III. Reaction R03165.
6. Uroporphyrinogen III <=> Precorrin 2. 2 S-Adenosyl-L-methionine + Uroporphyrinogen III <=> 2 S-Adenosyl-L-homocysteine + Precorrin 2 (R03194, EC 2.1.1.107). Catalysed by uroporphyrin-III C-methyltransferase / precorrin-2 dehydrogenase / sirohydrochlorin ferrochelatase: cobA (C0058_20325); uroporphyrin-III C-methyltransferase: cobA (C0058_08320).
7. Precorrin 2 <=> Sirohydrochlorin. Precorrin 2 + NAD+ <=> Sirohydrochlorin + NADH + H+ (R03947, EC 1.3.1.76). Catalysed by uroporphyrin-III C-methyltransferase / precorrin-2 dehydrogenase / sirohydrochlorin ferrochelatase: cobA.
8. Sirohydrochlorin <=> Siroheme. Siroheme + 2 H+ <=> Fe2+ + Sirohydrochlorin (R02864, EC 4.99.1.4). Catalysed by uroporphyrin-III C-methyltransferase / precorrin-2 dehydrogenase / sirohydrochlorin ferrochelatase: cobA.

## Glyoxylate cycle (module M00012, partly present)
1. Acetyl-CoA + Oxaloacetate <=> Citrate. Citrate + CoA <=> Acetyl-CoA + H2O + Oxaloacetate (R00351, EC 2.3.3.1, 2.3.3.5). Catalysed by citrate synthase: gltA (C0058_23185); 2-methylcitrate synthase: C0058_08215.
2. Citrate <=> cis-Aconitate. Citrate <=> cis-Aconitate + H2O (R01325, EC 4.2.1.3). Catalysed by aconitate hydratase 2 / 2-methylisocitrate dehydratase: acnB (C0058_15890); aconitate hydratase A / 2-methylisocitrate dehydratase: acnA (C0058_08680), acnA (C0058_18825).
3. cis-Aconitate <=> Isocitrate. Isocitrate <=> cis-Aconitate + H2O (R01900, EC 4.2.1.3). Catalysed by aconitate hydratase 2 / 2-methylisocitrate dehydratase: acnB; aconitate hydratase A / 2-methylisocitrate dehydratase: acnA.
4. Isocitrate <=> Glyoxylate. Isocitrate <=> Succinate + Glyoxylate (R00479, EC 4.1.3.1). Catalysed by isocitrate/methylisocitrate lyase: C0058_20435.
5. Acetyl-CoA + Glyoxylate <=> (S)-Malate. (S)-Malate + CoA <=> Acetyl-CoA + H2O + Glyoxylate (R00472, EC 2.3.3.9). Catalysed by malate synthase: C0058_29855.
6. (S)-Malate <=> Oxaloacetate. Reaction R00342.

## Pantothenate biosynthesis, valine/L-aspartate => pantothenate (module M00119, partly present)
1. L-Valine <=> 3-Methyl-2-oxobutanoic acid. Reaction R01214 (C0058_21870), as in step 5 of module M00019.
2. 3-Methyl-2-oxobutanoic acid <=> 2-Dehydropantoate. 5,10-Methylenetetrahydrofolate + 3-Methyl-2-oxobutanoic acid + H2O <=> Tetrahydrofolate + 2-Dehydropantoate (R01226, EC 2.1.2.11). Catalysed by 3-methyl-2-oxobutanoate hydroxymethyltransferase: panB (C0058_04110).
3. 2-Dehydropantoate <=> (R)-Pantoate. (R)-Pantoate + NADP+ <=> 2-Dehydropantoate + NADPH + H+ (R02472, EC 1.1.1.169). Catalysed by 2-dehydropantoate 2-reductase: C0058_09485, C0058_25560.
